Riboflavin metabolism in Candidatus Endolissoclinum patella L2
Subsystem of Path2Models BMID000000142185, a genome-scale metabolic model of Candidatus Endolissoclinum patella L2. It holds 9 reactions and 5 genes.
The model assigns no subsystems; reactions are grouped by the KEGG pathway of their KEGG reaction, so a group may be only a fragment of its pathway. Arrows are two-way because the pipeline did not curate directions.

1. ATP:FMN adenylyltransferase (MNXR55426_i), EC 2.7.7.2
   H(+) + ATP + flavin mononucleotide ⇌ diphosphate(3-) + FAD  (intracellular)
   Genes: A1OE_1505

2. GTP 7,8-8,9-dihydrolase (diphosphate-forming) (MNXR2835_i), EC 3.5.4.25
   3 H2O + GTP ⇌ 2 H(+) + diphosphate(3-) + formate + 2,5-diamino-4-hydroxy-6-(5-phosphonatoribosylamino)pyrimidine(3-)  (intracellular)
   Genes: A1OE_844

3. 2,5-Diamino-6-hydroxy-4-(5-phosphoribosylamino)-pyrimidine 2-aminohydrolase (MNXR1583_i), EC 3.5.4.26
   H(+) + H2O + 2,5-diamino-4-hydroxy-6-(5-phosphonatoribosylamino)pyrimidine(3-) ⇌ NH4(+) + 5-amino-6-(5-phospho-D-ribosylamino)uracil  (intracellular)
   Genes: A1OE_842

4. 5-amino-6-(5-phosphoribitylamino)uracil:NADP+ 1'-oxidoreductase (MNXR745_i), EC 1.1.1.193
   H(+) + 5-amino-6-(5-phospho-D-ribosylamino)uracil + NADPH ⇌ 5-amino-6-(5-phospho-D-ribitylamino)uracil + NADP(+)  (intracellular)
   Genes: A1OE_842

5. D-ribulose 5-phosphate formate-lyase (L-3,4-dihydroxybutan-2-one 4-phosphate-forming) (MNXR55201_i), EC 4.1.99.12
   H(+) + 1-deoxy-L-glycero-tetrulose 4-phosphate + formate ⇌ D-ribulose 5-phosphate(2-)  (intracellular)
   Genes: A1OE_844

6. ATP:riboflavin 5'-phosphotransferase (MNXR55877_i), EC 2.7.1.26
   H(+) + flavin mononucleotide + ADP ⇌ riboflavin + ATP  (intracellular)
   Genes: A1OE_1505

7. 6,7-Dimethyl-8-(1-D-ribityl)lumazine:6,7-dimethyl-8-(1-D-ribityl)lumazine 2,3-butanediyltransferase (MNXR4584_i), EC 2.5.1.9
   H(+) + riboflavin + 5-amino-6-(D-ribitylamino)uracil ⇌ H(+) + 2 6,7-dimethyl-8-(1-D-ribityl)lumazine  (intracellular)
   Genes: A1OE_843

8. 5-amino-6-(D-ribitylamino)uracil butanedionetransferase (MNXR55878_i), EC 2.5.1.78, 2.5.1.9
   H(+) + 6,7-dimethyl-8-(1-D-ribityl)lumazine + 2 H2O + phosphate ⇌ H(+) + 1-deoxy-L-glycero-tetrulose 4-phosphate + 5-amino-6-(D-ribitylamino)uracil  (intracellular)
   Genes: A1OE_845

9. CTP:riboflavin 5'-phosphotransferase (MNXR57281_i), EC 2.7.1.161
   H(+) + CDP + flavin mononucleotide ⇌ riboflavin + CTP(3-)  (intracellular)
   Genes: A1OE_1505

Genes: A1OE_844, A1OE_1505, A1OE_842, A1OE_845, A1OE_843